Cardiolipin Biosynthesis CL(18:4(6Z,9Z,12Z,15Z)/18:0/22:5(4Z,7Z,10Z,13Z,16Z)/18:4(6Z,9Z,12Z,15Z)) (SMP0660177)

Organism: Rattus norvegicus
Category: Metabolite Pathway / Metabolic

Summary:
Cardiolipin (CL) is an important component of the inner mitochondrial membrane where it constitutes about 20% of the total lipid composition. It is essential for the optimal function of numerous enzymes that are involved in mitochondrial energy metabolism (Wikipedia). Cardiolipin biosynthesis occurs mainly in the mitochondria, but there also exists an alternative synthesis route for CDP-diacylglycerol that takes place in the endoplasmic reticulum. This second route may supplement this pathway. All membrane-localized enzymes are coloured dark green in the image. First, dihydroxyacetone phosphate (or glycerone phosphate) from glycolysis is used by the cytosolic enzyme glycerol-3-phosphate dehydrogenase [NAD(+)] to synthesize sn-glycerol 3-phosphate. Second, the mitochondrial outer membrane enzyme glycerol-3-phosphate acyltransferase esterifies an acyl-group to the sn-1 position of sn-glycerol 3-phosphate to form 1-acyl-sn-glycerol 3-phosphate (lysophosphatidic acid or LPA). Third, the enzyme 1-acyl-sn-glycerol-3-phosphate acyltransferase converts LPA into phosphatidic acid (PA or 1,2-diacyl-sn-glycerol 3-phosphate) by esterifying an acyl-group to the sn-2 position of the glycerol backbone. PA is then transferred to the inner mitochondrial membrane to continue cardiolipin synthesis. Fourth, magnesium-dependent phosphatidate cytidylyltransferase catalyzes the conversion of PA into CDP-diacylglycerol. Fifth, CDP-diacylglycerol--glycerol-3-phosphate 3-phosphatidyltransferase synthesizes phosphatidylglycerophosphate (PGP). Sixth, phosphatidylglycerophosphatase and protein-tyrosine phosphatase dephosphorylates PGP to form phosphatidylglycerol (PG). Last, cardiolipin synthase catalyzes the synthesis of cardiolipin by transferring a phosphatidyl group from a second CDP-diacylglycerol to PG. It requires a divalent metal cation cofactor.

References:
PMID 15057822, PMID 22673903, PMID 15489334, PMID 15632090